# Two-component system - Acinetobacter sp. NCu2D-2
KEGG pathway aciu02020
Organism: Acinetobacter sp. NCu2D-2 (Prokaryotes > Bacteria > other Gammaproteobacteria > Acinetobacter)
Projected from a reference pathway through KEGG orthologs, so not all of it need apply to this organism.
Class: Environmental Information Processing > Signal transduction

[Interactions and regulation (reference wiring, genes placed by orthology)]
- Orthophosphate is linked to A3K93_12015 [phoR] (relation type not given).
- A3K93_12015 [phoR] activates A3K93_12010 [phoB] by phosphorylation.
- Potassium cation is linked to A3K93_00920 [envZ] (relation type not given).
- A3K93_00920 [envZ] activates A3K93_00925 [ompR] by phosphorylation.
- A3K93_09310 [rstB] activates A3K93_09315 [rstA] by phosphorylation.
- A3K93_07565 [csrA] induces expression of A3K93_10010 [barA].
- A3K93_10010 [barA] activates sirA by phosphorylation.
- A3K93_02050 [baeS] activates A3K93_02055 [baeR] by phosphorylation.
- A3K93_02055 [baeR] induces expression of A3K93_11765 [mdtD].
- Nitrogen is linked to A3K93_05235 [glnL] (relation type not given).
- A3K93_05235 [glnL] activates A3K93_05230 [glnG] by phosphorylation.
- A3K93_05230 [glnG] induces expression of A3K93_14405 [glnA]/A3K93_04110 [glnA].
- A3K93_11610 [pilS] activates the complex of A3K93_11615 [pilR] + A3K93_02245 [rpoN] by phosphorylation.
- The complex of A3K93_11615 [pilR] + A3K93_02245 [rpoN] induces expression of A3K93_11020 [pilA]/A3K93_11055 [pilA].
- The complex of A3K93_09080 [pilJ] + A3K93_09085 [pilI] activates A3K93_09095 [pilG] and A3K93_09090 [pilH] by phosphorylation.
- A3K93_00705 [algZ] activates A3K93_00710 [algR] by phosphorylation.

[Genes]
- A3K93_12015: phosphate regulon sensor histidine kinase PhoR [K07636; EC 2.7.13.3]
- A3K93_12010: phosphate regulon transcriptional regulatory protein PhoB [K07657]
- A3K93_04300: phosphonate ABC transporter substrate-binding protein [K02040]
- A3K93_00920: two-component sensor histidine kinase [K07638; EC 2.7.13.3]
- A3K93_00925: two-component system response regulator OmpR [K07659]
- A3K93_09310: two-component sensor histidine kinase [K07639; EC 2.7.13.3]
- A3K93_09315: DNA-binding response regulator [K07661]
- A3K93_07935: serine protease [K04771; EC 3.4.21.107]
- A3K93_02050: two-component sensor histidine kinase [K07642; EC 2.7.13.3]
- A3K93_02055: hypothetical protein [K07664]
- A3K93_11765: EmrB/QacA subfamily drug resistance transporter [K18326]
- A3K93_12675: chromosomal replication initiation protein DnaA [K02313]
- A3K93_00705: alginate biosynthesis protein [K08082; EC 2.7.13.3]
- A3K93_00710: DNA-binding response regulator [K08083]
- A3K93_14305: DNA-binding response regulator [K07684]
- A3K93_10010: hybrid sensor histidine kinase/response regulator [K07678; EC 2.7.13.3]
- sirA (A3K93_11605): two-component system response regulator UvrY [K07689]
- A3K93_07565: carbon storage regulator [K03563]
- A3K93_07390: protein-P-II uridylyltransferase [K00990; EC 2.7.7.59]
- A3K93_05235: PAS domain-containing sensor histidine kinase [K07708; EC 2.7.13.3]
- A3K93_05230: nitrogen regulation protein NR(I) [K07712]
- A3K93_14405: type III glutamate--ammonia ligase [K01915; EC 6.3.1.2]
- A3K93_04110: type I glutamate--ammonia ligase [K01915; EC 6.3.1.2]
- A3K93_06895: acetyl-CoA acetyltransferase [K00626; EC 2.3.1.9]
- A3K93_09555: acetyl-CoA acetyltransferase [K00626; EC 2.3.1.9]
- A3K93_09580: acetyl-CoA acetyltransferase [K00626; EC 2.3.1.9]
- A3K93_13210: acetyl-CoA acetyltransferase [K00626; EC 2.3.1.9]
- A3K93_07635: C4-dicarboxylate transporter [K11103]
- A3K93_11610: histidine kinase [K02668; EC 2.7.13.3]
- A3K93_11615: sigma-54-dependent Fis family transcriptional regulator [K02667]
- A3K93_02245: RNA polymerase factor sigma-54 [K03092]
- A3K93_11020: pilin [K02650]
- A3K93_11055: prepilin-type N-terminal cleavage/methylation domain-containing protein [K02650]
- A3K93_09080: chemotaxis protein [K02660]
- A3K93_09085: twitching motility protein PilT [K02659]
- A3K93_09095: pilus assembly protein PilG [K02657]
- A3K93_09090: two-component system response regulator [K02658]
- A3K93_07365: cyclic nucleotide-binding protein [K10914]
- A3K93_04515: transcriptional regulator Crp [K10914]
- A3K93_03255: glutaminase [K01425; EC 3.5.1.2]
- A3K93_06445: cytochrome d terminal oxidase subunit 1 [K00425; EC 7.1.1.7]
- A3K93_13550: cytochrome D ubiquinol oxidase subunit I [K00425; EC 7.1.1.7]
- A3K93_06450: cytochrome d ubiquinol oxidase subunit II [K00426; EC 7.1.1.7]
- A3K93_13555: cytochrome d ubiquinol oxidase subunit II [K00426; EC 7.1.1.7]
- A3K93_06455: cyd operon protein YbgT [K00424; EC 7.1.1.7]
- A3K93_11505: RND transporter [K12340]
- A3K93_12370: hypothetical protein [K01991]
- A3K93_06860: protein-tyrosine-phosphatase [K25307; EC 3.1.3.48]
- A3K93_12375: protein tyrosine phosphatase [K25307; EC 3.1.3.48]
- A3K93_12380: tyrosine protein kinase [K16692; EC 2.7.10.3]
